ethylmalonyl-CoA pathway in an organism or community that the file does not name
Subsystem of miBC2022_Adlercreutzia_agrestimuris_DSM109821-draft (thh32/MiMiC2), a genome-scale metabolic model of an organism or community that the file does not name. It holds 9 reactions and 1 gene.

1. (3R)-3-Hydroxyacyl-CoA:NADP+ oxidoreductase (rxn06038_c0), EC 1.1.1.36
   NADP + (R)-3-Hydroxyacyl-CoA <-> H+ + NADPH + 3-Oxoacyl-CoA  (cytosol)
   Genes: NODE_3_length_287758_cov_510.490171_35576_36316

2. 3_Hydroxybutyryl_CoA_reductase (rxn11381_c0), EC 1.1.1.36
   NAD + M_3_Hydroxybutyryl_CoA <-> 2 H+ + NADH + Acetoacetyl-CoA  (cytosol)
   Genes: NODE_3_length_287758_cov_510.490171_35576_36316

3. (R)-3-Hydroxybutanoyl-CoA:NADP+ oxidoreductase (rxn01453_c0), EC 1.1.1.36
   H+ + NADPH + Acetoacetyl-CoA -> NADP + (R)-3-Hydroxybutanoyl-CoA  (cytosol)
   Genes: NODE_3_length_287758_cov_510.490171_35576_36316

4. (S)-3-Hydroxybutanoyl-CoA:NADP+ oxidoreductase (rxn03861_c0), EC 1.1.1.36
   2 H+ + NADPH + Acetoacetyl-CoA -> NADP + 3-Hydroxybutanoyl-CoA  (cytosol)
   Genes: NODE_3_length_287758_cov_510.490171_35576_36316

5. (3R)-3-Hydroxyacyl-CoA:NADP+ oxidoreductase (rxn12767_c0), EC 1.1.1.36
   H+ + NADPH + 3-Oxodecanoyl-CoA <-> NADP + (R)-Hydroxydecanoyl-CoA  (cytosol)
   Genes: NODE_3_length_287758_cov_510.490171_35576_36316

6. (R)-Hydroxyacyl-CoA:NADP oxidoreductase (rxn12768_c0), EC 1.1.1.36
   H+ + NADPH + 3-Oxododecanoyl-CoA <-> NADP + (R)-3-Hydroxydodecanoyl-CoA  (cytosol)
   Genes: NODE_3_length_287758_cov_510.490171_35576_36316

7. (3R)-3-Hydroxyacyl-CoA:NADP+ oxidoreductase (rxn12769_c0), EC 1.1.1.36
   H+ + NADPH + 3-Oxotetradecanoyl-CoA <-> NADP + (R)-3-hydroxytetradecanoyl-coa  (cytosol)
   Genes: NODE_3_length_287758_cov_510.490171_35576_36316

8. (3R)-3-Hydroxyacyl-CoA:NADP+ oxidoreductase (rxn12770_c0), EC 1.1.1.36
   H+ + NADPH + 3-Oxohexanoyl-CoA <-> NADP + (R)-Hydroxyhexanoyl-CoA  (cytosol)
   Genes: NODE_3_length_287758_cov_510.490171_35576_36316

9. (3R)-3-Hydroxyacyl-CoA:NADP+ oxidoreductase (rxn12771_c0), EC 1.1.1.36
   H+ + NADPH + 3-Oxooctanoyl-CoA <-> NADP + (R)-Hydroxyoctanoyl-CoA  (cytosol)
   Genes: NODE_3_length_287758_cov_510.490171_35576_36316